Cardiolipin Biosynthesis CL(a-13:0/18:0/18:2(9Z,11Z)/23:0) (SMP0319949)

Organism: Mus musculus
Category: Metabolite Pathway / Metabolic

Description
Cardiolipin (CL) is an important component of the inner mitochondrial membrane where it constitutes about 20% of the total lipid composition. It is essential for the optimal function of numerous enzymes that are involved in mitochondrial energy metabolism (Wikipedia). Cardiolipin biosynthesis occurs mainly in the mitochondria, but there also exists an alternative synthesis route for CDP-diacylglycerol that takes place in the endoplasmic reticulum. This second route may supplement this pathway. All membrane-localized enzymes are coloured dark green in the image. First, dihydroxyacetone phosphate (or glycerone phosphate) from glycolysis is used by the cytosolic enzyme glycerol-3-phosphate dehydrogenase [NAD(+)] to synthesize sn-glycerol 3-phosphate. Second, the mitochondrial outer membrane enzyme glycerol-3-phosphate acyltransferase esterifies an acyl-group to the sn-1 position of sn-glycerol 3-phosphate to form 1-acyl-sn-glycerol 3-phosphate (lysophosphatidic acid or LPA). Third, the enzyme 1-acyl-sn-glycerol-3-phosphate acyltransferase converts LPA into phosphatidic acid (PA or 1,2-diacyl-sn-glycerol 3-phosphate) by esterifying an acyl-group to the sn-2 position of the glycerol backbone. PA is then transferred to the inner mitochondrial membrane to continue cardiolipin synthesis. Fourth, magnesium-dependent phosphatidate cytidylyltransferase catalyzes the conversion of PA into CDP-diacylglycerol. Fifth, CDP-diacylglycerol--glycerol-3-phosphate 3-phosphatidyltransferase synthesizes phosphatidylglycerophosphate (PGP). Sixth, phosphatidylglycerophosphatase and protein-tyrosine phosphatase dephosphorylates PGP to form phosphatidylglycerol (PG). Last, cardiolipin synthase catalyzes the synthesis of cardiolipin by transferring a phosphatidyl group from a second CDP-diacylglycerol to PG. It requires a divalent metal cation cofactor.

References
PMID 3027100, PMID 3755721, PMID 3015943, PMID 1721057, PMID 16682971, PMID 16141072